Cardiolipin Biosynthesis CL(16:1(9Z)/18:1(9Z)/20:0/22:1(13Z)) (SMP0098862, PW099885)

Organism: Drosophila melanogaster
Category: Metabolite Pathway / Metabolic

Summary:
Cardiolipin (CL) is an important component of the inner mitochondrial membrane where it constitutes about 20% of the total lipid composition. It is essential for the optimal function of numerous enzymes that are involved in mitochondrial energy metabolism (Wikipedia). Cardiolipin biosynthesis occurs mainly in the mitochondria, but there also exists an alternative synthesis route for CDP-diacylglycerol that takes place in the endoplasmic reticulum. This second route may supplement this pathway. All membrane-localized enzymes are coloured dark green in the image. First, dihydroxyacetone phosphate (or glycerone phosphate) from glycolysis is used by the cytosolic enzyme glycerol-3-phosphate dehydrogenase [NAD(+)] to synthesize sn-glycerol 3-phosphate. Second, the mitochondrial outer membrane enzyme glycerol-3-phosphate acyltransferase esterifies an acyl-group to the sn-1 position of sn-glycerol 3-phosphate to form 1-acyl-sn-glycerol 3-phosphate (lysophosphatidic acid or LPA). Third, the enzyme 1-acyl-sn-glycerol-3-phosphate acyltransferase converts LPA into phosphatidic acid (PA or 1,2-diacyl-sn-glycerol 3-phosphate) by esterifying an acyl-group to the sn-2 position of the glycerol backbone. PA is then transferred to the inner mitochondrial membrane to continue cardiolipin synthesis. Fourth, magnesium-dependent phosphatidate cytidylyltransferase catalyzes the conversion of PA into CDP-diacylglycerol. Fifth, CDP-diacylglycerol--glycerol-3-phosphate 3-phosphatidyltransferase synthesizes phosphatidylglycerophosphate (PGP). Sixth, phosphatidylglycerophosphatase and protein-tyrosine phosphatase dephosphorylates PGP to form phosphatidylglycerol (PG). Last, cardiolipin synthase catalyzes the synthesis of cardiolipin by transferring a phosphatidyl group from a second CDP-diacylglycerol to PG. It requires a divalent metal cation cofactor.

Proteins:
Phosphatidate cytidylyltransferase (CdsA-RA, B6IDT4); BcDNA.GH07066 (mino, Q9Y137); 1-acyl-sn-glycerol-3-phosphate acyltransferase (Agpat1, Q9VYJ4); Glycerol-3-phosphate dehydrogenase [NAD(+)], cytoplasmic (Gpdh, Q9VML0); CDP-diacylglycerol--glycerol-3-phosphate 3-phosphatidyltransferase (PL D, Q9VE36); Phosphatidylglycerophosphatase and protein-tyrosine phosphatase 1 (PTPMT1, Q9VCI6); Probable cardiolipin synthase (CMP-forming) (CLS, Q9VBN4)

Metabolites:
CDP-DG(16:1(9Z)/18:1(9Z)); CDP-DG(20:0/22:1(13Z)); CL(16:1(9Z)/18:1(9Z)/20:0/22:1(13Z)); Coenzyme A; Cytidine monophosphate; Cytidine triphosphate; Dihydroxyacetone phosphate; Glycerol 3-phosphate; Hydrogen Ion; LPA(16:1(9Z)/0:0); NAD; NADH; Oleoyl-CoA; PA(16:1(9Z)/18:1(9Z)); PG(16:1(9Z)/18:1(9Z)); PGP(16:1(9Z)/18:1(9Z)); Palmitoleyl-CoA; Phosphate; Pyrophosphate; Water

Reactions and transport:
1. NADH + Dihydroxyacetone phosphate + Hydrogen Ion => NAD + Glycerol 3-phosphate; enzyme: Glycerol-3-phosphate dehydrogenase [NAD(+)], cytoplasmic (Gpdh)
2. Palmitoleyl-CoA + Glycerol 3-phosphate => Coenzyme A + LPA(16:1(9Z)/0:0); enzyme: BcDNA.GH07066 (mino)
3. LPA(16:1(9Z)/0:0) + Oleoyl-CoA => PA(16:1(9Z)/18:1(9Z)) + Coenzyme A; enzyme: 1-acyl-sn-glycerol-3-phosphate acyltransferase (Agpat1)
4. Transport: PA(16:1(9Z)/18:1(9Z)) [Mitochondrial Outer Membrane] => PA(16:1(9Z)/18:1(9Z)) [Mitochondrial Inner Membrane]
5. PA(16:1(9Z)/18:1(9Z)) + Cytidine triphosphate => Pyrophosphate + CDP-DG(16:1(9Z)/18:1(9Z)); enzyme: Phosphatidate cytidylyltransferase (CdsA-RA); EC 2.7.7.41
6. Glycerol 3-phosphate + CDP-DG(16:1(9Z)/18:1(9Z)) => Cytidine monophosphate + PGP(16:1(9Z)/18:1(9Z)); enzyme: CDP-diacylglycerol--glycerol-3-phosphate 3-phosphatidyltransferase (PL D); EC 2.7.8.5
7. Water + PGP(16:1(9Z)/18:1(9Z)) => PG(16:1(9Z)/18:1(9Z)) + Phosphate; enzyme: Phosphatidylglycerophosphatase and protein-tyrosine phosphatase 1 (PTPMT1)
8. PG(16:1(9Z)/18:1(9Z)) + CDP-DG(20:0/22:1(13Z)) => Cytidine monophosphate + CL(16:1(9Z)/18:1(9Z)/20:0/22:1(13Z)); enzyme: Probable cardiolipin synthase (CMP-forming) (CLS)

Linked pathways:
Glycolysis via Dihydroxyacetone phosphate

References:
PMID 21676256, PMID 22409430, PMID 21985965, PMID 10731132, PMID 12537568, PMID 12537572